A KEGG organism pathway
Organism: Cercospora beticola (Eukaryotes > Fungi > Ascomycetes > Dothideomycetes) (part 3 of 3)
The steps and any description are KEGG's general ones. This genome's genes are matched to them by orthology.

## Further reactions
  ADP <=> ATP. ATP + NDP <=> ADP + Nucleoside triphosphate (R00331, EC 2.7.4.6). Catalysed by nucleoside-diphosphate kinase: CB0940_09975.
  L-Ornithine <=> L-Glutamate 5-semialdehyde. L-Ornithine + 2-Oxoglutarate <=> L-Glutamate 5-semialdehyde + L-Glutamate (R00667, EC 2.6.1.13). Catalysed by ornithine--oxo-acid transaminase: CB0940_11160.
  L-Glutamate 5-semialdehyde <=> L-Glutamyl 5-phosphate. L-Glutamate 5-semialdehyde + Orthophosphate + NADP+ <=> L-Glutamyl 5-phosphate + NADPH + H+ (R03313, EC 1.2.1.41). Catalysed by glutamate-5-semialdehyde dehydrogenase: CB0940_10205.
  N-Acetyl-L-glutamate 5-semialdehyde <=> N-Acetyl-L-glutamate 5-phosphate. N-Acetyl-L-glutamate 5-semialdehyde + Orthophosphate + NADP+ <=> N-Acetyl-L-glutamate 5-phosphate + NADPH + H+ (R03443, EC 1.2.1.38). Catalysed by N-acetyl-gamma-glutamyl-phosphate reductase / acetylglutamate kinase: CB0940_00395.
  L-Ornithine <=> Putrescine. L-Ornithine <=> Putrescine + CO2 (R00670, EC 4.1.1.17). Catalysed by ornithine decarboxylase: CB0940_11568.
  N-Methylputrescine <=> 1-Methylpyrrolinium. N-Methylputrescine + Oxygen + H+ <=> 1-Methylpyrrolinium + Hydrogen peroxide + Ammonia (R04027, EC 1.4.3.21). Catalysed by primary-amine oxidase: CB0940_02929, CB0940_05055, CB0940_05144, CB0940_09827, CB0940_10032, CB0940_10532, CB0940_10585.
  S-Adenosylmethioninamine + Putrescine <=> Spermidine. S-Adenosylmethioninamine + Putrescine <=> 5'-Methylthioadenosine + Spermidine (R01920, EC 2.5.1.16). Catalysed by spermidine synthase: CB0940_00644.
  sn-Glycerol 3-phosphate <=> Glycerone phosphate. sn-Glycerol 3-phosphate + NAD+ <=> Glycerone phosphate + NADH + H+ (R00842, EC 1.1.1.8). Catalysed by glycerol-3-phosphate dehydrogenase (NAD+): CB0940_11284.
  sn-Glycerol 3-phosphate <=> Glycerone phosphate. sn-Glycerol 3-phosphate + FAD <=> Glycerone phosphate + FADH2 (R00848, EC 1.1.5.3). Catalysed by glycerol-3-phosphate dehydrogenase: CB0940_04940.
  sn-Glycerol 3-phosphate <=> 1-Acyl-sn-glycerol 3-phosphate. sn-Glycerol 3-phosphate + Acyl-CoA <=> 1-Acyl-sn-glycerol 3-phosphate + CoA (R00851, EC 2.3.1.15). Catalysed by glycerol-3-phosphate O-acyltransferase / dihydroxyacetone phosphate acyltransferase: CB0940_07984.
  D-Ribulose 5-phosphate <=> D-Xylulose 5-phosphate (R01529, EC 5.1.3.1). Catalysed by ribulose-phosphate 3-epimerase: CB0940_00578.
  4-Hydroxy-3-polyprenylbenzoate <=> 3,4-Dihydroxy-5-polyprenylbenzoate. 4-Hydroxy-3-polyprenylbenzoate + 2 Reduced [2Fe-2S] ferredoxin + Oxygen + 2 H+ <=> 3,4-Dihydroxy-5-polyprenylbenzoate + 2 Oxidized [2Fe-2S] ferredoxin + H2O (R08770, EC 1.14.15.45). Catalysed by 4-hydroxy-3-polyprenylbenzoate 5-hydroxylase / 2-methoxy-6-polyprenylphenol 4-hydroxylase: CB0940_04212.
  3,4-Dihydroxy-5-polyprenylbenzoate <=> 3-Methoxy-4-hydroxy-5-polyprenylbenzoate. 3,4-Dihydroxy-5-polyprenylbenzoate + S-Adenosyl-L-methionine <=> 3-Methoxy-4-hydroxy-5-polyprenylbenzoate + S-Adenosyl-L-homocysteine (R08771, EC 2.1.1.114). Catalysed by polyprenyldihydroxybenzoate methyltransferase / 3-demethylubiquinol 3-O-methyltransferase: CB0940_08342.
  3-Methoxy-4-hydroxy-5-polyprenylbenzoate <=> 2-Polyprenyl-6-methoxyphenol. 3-Methoxy-4-hydroxy-5-polyprenylbenzoate <=> 2-Polyprenyl-6-methoxyphenol + CO2 (R08772, EC 4.1.1.130). Catalysed by 4-hydroxy-3-methoxy-5-polyprenylbenzoate decarboxylase: CB0940_02228.
  2-Polyprenyl-6-methoxyphenol <=> 2-Polyprenyl-6-methoxy-1,4-benzoquinone. 2-Polyprenyl-6-methoxyphenol + Oxygen <=> 2-Polyprenyl-6-methoxy-1,4-benzoquinone + H2O (R08773, EC 1.14.13.-). Catalysed by 4-hydroxy-3-polyprenylbenzoate 5-hydroxylase / 2-methoxy-6-polyprenylphenol 4-hydroxylase: CB0940_04212.
  2-Polyprenyl-6-methoxy-1,4-benzoquinone <=> 2-Polyprenyl-3-methyl-6-methoxy-1,4-benzoquinone. 2-Polyprenyl-6-methoxy-1,4-benzoquinone + S-Adenosyl-L-methionine <=> 2-Polyprenyl-3-methyl-6-methoxy-1,4-benzoquinone + S-Adenosyl-L-homocysteine (R08774). Catalysed by 2-methoxy-6-polyprenyl-1,4-benzoquinol methylase: CB0940_01419.
  2-Polyprenyl-3-methyl-5-hydroxy-6-methoxy-1,4-benzoquinone <=> Ubiquinone. 2-Polyprenyl-3-methyl-5-hydroxy-6-methoxy-1,4-benzoquinone + S-Adenosyl-L-methionine <=> Ubiquinone + S-Adenosyl-L-homocysteine (R08781, EC 2.1.1.64). Catalysed by polyprenyldihydroxybenzoate methyltransferase / 3-demethylubiquinol 3-O-methyltransferase: CB0940_08342.
  2-Polyprenyl-3-methyl-6-methoxy-1,4-benzoquinone <=> 2-Polyprenyl-3-methyl-5-hydroxy-6-methoxy-1,4-benzoquinone. 2-Polyprenyl-3-methyl-6-methoxy-1,4-benzoquinone + NADH + Oxygen <=> 2-Polyprenyl-3-methyl-5-hydroxy-6-methoxy-1,4-benzoquinone + NAD+ + H2O (R13408, EC 1.14.13.253). Catalysed by 3-demethoxyubiquinone 3-hydroxylase (NADH): CB0940_07699.
  D-Fructose 6-phosphate <=> D-Fructose 1,6-bisphosphate. ATP + D-Fructose 6-phosphate <=> ADP + D-Fructose 1,6-bisphosphate (R00756, EC 2.7.1.11). Catalysed by 6-phosphofructokinase 1: CB0940_06200.
  D-Fructose 1,6-bisphosphate <=> Glycerone phosphate + D-Glyceraldehyde 3-phosphate (R01068, EC 4.1.2.13). Catalysed by fructose-bisphosphate aldolase, class II: CB0940_01333, CB0940_03374, CB0940_08327.
  D-Glyceraldehyde 3-phosphate <=> Glycerone phosphate (R01015, EC 5.3.1.1). Catalysed by triosephosphate isomerase (TIM): CB0940_02559, CB0940_04343.
  D-Glyceraldehyde 3-phosphate <=> 3-Phospho-D-glyceroyl phosphate. D-Glyceraldehyde 3-phosphate + Orthophosphate + NAD+ <=> 3-Phospho-D-glyceroyl phosphate + NADH + H+ (R01061, EC 1.2.1.12). Catalysed by glyceraldehyde 3-phosphate dehydrogenase (phosphorylating): CB0940_02596.
  D-Glyceraldehyde 3-phosphate + D-Fructose 6-phosphate <=> D-Erythrose 4-phosphate + D-Xylulose 5-phosphate. D-Fructose 6-phosphate + D-Glyceraldehyde 3-phosphate <=> D-Erythrose 4-phosphate + D-Xylulose 5-phosphate (R01067, EC 2.2.1.1). Catalysed by transketolase: CB0940_00601.
  D-Glyceraldehyde 3-phosphate + Sedoheptulose 7-phosphate <=> D-Xylulose 5-phosphate + D-Ribose 5-phosphate. Sedoheptulose 7-phosphate + D-Glyceraldehyde 3-phosphate <=> D-Ribose 5-phosphate + D-Xylulose 5-phosphate (R01641, EC 2.2.1.1). Catalysed by transketolase: CB0940_00601.
  D-Ribose 5-phosphate <=> 5-Phospho-alpha-D-ribose 1-diphosphate. ATP + D-Ribose 5-phosphate <=> AMP + 5-Phospho-alpha-D-ribose 1-diphosphate (R01049, EC 2.7.6.1). Catalysed by ribose-phosphate pyrophosphokinase: CB0940_01928, CB0940_03614, CB0940_06865.
  D-Ribose 5-phosphate <=> D-Ribulose 5-phosphate (R01056, EC 5.3.1.6). Catalysed by ribose 5-phosphate isomerase A: CB0940_07237; ribose 5-phosphate isomerase B: CB0940_04246.
  D-Glyceraldehyde 3-phosphate + Sedoheptulose 7-phosphate <=> D-Erythrose 4-phosphate + D-Fructose 6-phosphate. Sedoheptulose 7-phosphate + D-Glyceraldehyde 3-phosphate <=> D-Erythrose 4-phosphate + D-Fructose 6-phosphate (R08575, EC 2.2.1.2). Catalysed by transaldolase: CB0940_08665, CB0940_11115.
  D-Fructose 6-phosphate <=> D-Fructose 1,6-bisphosphate. D-Fructose 1,6-bisphosphate + H2O <=> D-Fructose 6-phosphate + Orthophosphate (R00762, EC 3.1.3.11). Catalysed by fructose-1,6-bisphosphatase I: CB0940_08868.
  L-2-Aminoadipate <=> 2-Oxoadipate. L-2-Aminoadipate + 2-Oxoglutarate <=> 2-Oxoadipate + L-Glutamate (R01939, EC 2.6.1.39). Catalysed by aromatic amino acid aminotransferase I / 2-aminoadipate transaminase: CB0940_04616.
  2-Oxoadipate <=> Glutaryl-CoA. 2-Oxoadipate + CoA + NAD+ <=> Glutaryl-CoA + CO2 + NADH + H+ (R01933, EC 1.2.1.-). Catalysed by dihydrolipoyl dehydrogenase: CB0940_10101; 2-oxoglutarate dehydrogenase E2 component (dihydrolipoamide succinyltransferase): CB0940_05360.
  Glutaryl-CoA <=> Crotonoyl-CoA. Glutaryl-CoA + Electron-transferring flavoprotein <=> Crotonoyl-CoA + Reduced electron-transferring flavoprotein + CO2 (R02488, EC 1.3.8.6). Catalysed by glutaryl-CoA dehydrogenase: CB0940_10289.
  L-2-Aminoadipate <=> L-2-Aminoadipate adenylate. L-2-Aminoadipate + ATP <=> L-2-Aminoadipate adenylate + Diphosphate (R03098, EC 1.2.1.95). Catalysed by L-2-aminoadipate reductase: CB0940_06181.
  L-2-Aminoadipate adenylate <=> alpha-Aminoadipoyl-S-acyl enzyme. L-2-Aminoadipate adenylate + Holo-Lys2 <=> alpha-Aminoadipoyl-S-acyl enzyme + AMP (R04863, EC 1.2.1.95). Catalysed by L-2-aminoadipate reductase: CB0940_06181.
  alpha-Aminoadipoyl-S-acyl enzyme <=> L-2-Aminoadipate 6-semialdehyde. alpha-Aminoadipoyl-S-acyl enzyme + NADPH + H+ <=> L-2-Aminoadipate 6-semialdehyde + Holo-Lys2 + NADP+ (R04390, EC 1.2.1.95). Catalysed by L-2-aminoadipate reductase: CB0940_06181.
  N6-(L-1,3-Dicarboxypropyl)-L-lysine <=> L-Lysine. N6-(L-1,3-Dicarboxypropyl)-L-lysine + NAD+ + H2O <=> L-Lysine + 2-Oxoglutarate + NADH + H+ (R00715, EC 1.5.1.7). Catalysed by saccharopine dehydrogenase (NAD+, L-lysine forming): CB0940_11237.
  L-2-Aminoadipate 6-semialdehyde <=> N6-(L-1,3-Dicarboxypropyl)-L-lysine. N6-(L-1,3-Dicarboxypropyl)-L-lysine + NADP+ + H2O <=> L-Glutamate + L-2-Aminoadipate 6-semialdehyde + NADPH + H+ (R02315, EC 1.5.1.10). Catalysed by saccharopine dehydrogenase (NADP+, L-glutamate forming): CB0940_06498.
  Cephalosporin C <=> (7R)-7-(5-Carboxy-5-oxopentanoyl)aminocephalosporinate. Cephalosporin C + H2O + Oxygen <=> (7R)-7-(5-Carboxy-5-oxopentanoyl)aminocephalosporinate + Ammonia + Hydrogen peroxide (R07400, EC 1.4.3.3). Catalysed by D-amino-acid oxidase: CB0940_06796, CB0940_08860.
  S-Adenosyl-L-methionine <=> S-Adenosylmethioninamine. S-Adenosyl-L-methionine + H+ <=> S-Adenosylmethioninamine + CO2 (R00178, EC 4.1.1.50). Catalysed by S-adenosylmethionine decarboxylase: CB0940_09275.
  L-Arginine <=> Urea + L-Ornithine. L-Arginine + H2O <=> L-Ornithine + Urea (R00551, EC 3.5.3.1). Catalysed by arginase: CB0940_10348.
  Urea <=> Urea-1-carboxylate. ATP + Urea + HCO3- <=> ADP + Orthophosphate + Urea-1-carboxylate (R00774, EC 6.3.4.6). Catalysed by urea/guanidine carboxylase: CB0940_02447.
  Prephenate <=> 3-(4-Hydroxyphenyl)pyruvate. Prephenate + NADP+ <=> 3-(4-Hydroxyphenyl)pyruvate + CO2 + NADPH + H+ (R01730, EC 1.3.1.13). Catalysed by prephenate dehydrogenase (NADP+): CB0940_06317.
  Isocitrate <=> 2-Oxoglutarate. Isocitrate + NAD+ <=> 2-Oxoglutarate + CO2 + NADH + H+ (R00709, EC 1.1.1.41). Catalysed by isocitrate dehydrogenase (NAD+): CB0940_03185, CB0940_11218.
  Isocitrate <=> Oxalosuccinate. Isocitrate + NADP+ <=> Oxalosuccinate + NADPH + H+ (R01899, EC 1.1.1.42). Catalysed by isocitrate dehydrogenase: CB0940_11615.
  Oxalosuccinate <=> 2-Oxoglutarate. Oxalosuccinate <=> 2-Oxoglutarate + CO2 (R00268, EC 1.1.1.42). Catalysed by isocitrate dehydrogenase: CB0940_11615.
  (S)-Malate <=> Fumarate. (S)-Malate <=> Fumarate + H2O (R01082, EC 4.2.1.2). Catalysed by fumarate hydratase, class II: CB0940_00241.
  D-Glucose 1-phosphate <=> alpha-D-Glucose 6-phosphate (R00959, EC 5.4.2.2). Catalysed by phosphoglucomutase: CB0940_06301, CB0940_10285.
  alpha-D-Glucose 6-phosphate <=> beta-D-Glucose 6-phosphate (R02739, EC 5.1.3.15, 5.3.1.9). Catalysed by glucose-6-phosphate 1-epimerase: CB0940_01059; glucose-6-phosphate isomerase: CB0940_04223.
  beta-D-Glucose 6-phosphate <=> D-Glucono-1,5-lactone 6-phosphate. beta-D-Glucose 6-phosphate + NADP+ <=> D-Glucono-1,5-lactone 6-phosphate + NADPH + H+ (R02736, EC 1.1.1.363, 1.1.1.49). Catalysed by glucose-6-phosphate 1-dehydrogenase: CB0940_09902.
  D-Glucono-1,5-lactone 6-phosphate <=> 6-Phospho-D-gluconate. D-Glucono-1,5-lactone 6-phosphate + H2O <=> 6-Phospho-D-gluconate (R02035, EC 3.1.1.31). Catalysed by 6-phosphogluconolactonase: CB0940_01905.
  6-Phospho-D-gluconate <=> D-Ribulose 5-phosphate. 6-Phospho-D-gluconate + NADP+ <=> D-Ribulose 5-phosphate + CO2 + NADPH + H+ (R01528, EC 1.1.1.44). Catalysed by 6-phosphogluconate dehydrogenase: CB0940_07486, CB0940_10680.
  6-Phospho-D-gluconate <=> D-Ribulose 5-phosphate. 6-Phospho-D-gluconate + NAD+ <=> D-Ribulose 5-phosphate + CO2 + NADH + H+ (R10221, EC 1.1.1.343). Catalysed by 6-phosphogluconate dehydrogenase: CB0940_07486, CB0940_10680.
  beta-D-Glucose 6-phosphate <=> D-Glucono-1,5-lactone 6-phosphate. beta-D-Glucose 6-phosphate + NAD+ <=> D-Glucono-1,5-lactone 6-phosphate + NADH + H+ (R10907, EC 1.1.1.363). Catalysed by glucose-6-phosphate 1-dehydrogenase: CB0940_09902.
  alpha-D-Glucose 6-phosphate <=> beta-D-Fructose 6-phosphate (R02740, EC 5.3.1.9). Catalysed by glucose-6-phosphate isomerase: CB0940_04223.
  alpha-D-Glucose 6-phosphate <=> D-Fructose 6-phosphate (R13199, EC 5.3.1.9). Catalysed by glucose-6-phosphate isomerase: CB0940_04223.
  D-Glucose 1-phosphate <=> D-Glucose 6-phosphate (R08639, EC 5.4.2.2). Catalysed by phosphoglucomutase: CB0940_06301, CB0940_10285.
  D-Glucose 6-phosphate <=> D-Glucose. ATP + D-Glucose <=> ADP + D-Glucose 6-phosphate (R00299, EC 2.7.1.1). Catalysed by hexokinase: CB0940_01841, CB0940_05021, CB0940_06115, CB0940_10439.
  D-Glucono-1,5-lactone <=> D-Gluconic acid. D-Glucono-1,5-lactone + H2O <=> D-Gluconic acid (R01519, EC 3.1.1.17). Catalysed by gluconolactonase: CB0940_02562, CB0940_10083.
  D-Gluconic acid <=> 6-Phospho-D-gluconate. ATP + D-Gluconic acid <=> ADP + 6-Phospho-D-gluconate (R01737, EC 2.7.1.12). Catalysed by gluconokinase: CB0940_00696.
  D-Glucose 6-phosphate <=> D-Fructose 6-phosphate (R00771, EC 5.3.1.9). Catalysed by glucose-6-phosphate isomerase: CB0940_04223.
  D-Glucose 6-phosphate <=> 1D-myo-Inositol 3-phosphate (R07324, EC 5.5.1.4). Catalysed by myo-inositol-1-phosphate synthase: CB0940_01225.
  1D-myo-Inositol 3-phosphate <=> myo-Inositol. 1D-myo-Inositol 3-phosphate + H2O <=> myo-Inositol + Orthophosphate (R01187, EC 3.1.3.25). Catalysed by myo-inositol-1(or 4)-monophosphatase: CB0940_06049, CB0940_06129.
  myo-Inositol <=> 2,4,6/3,5-Pentahydroxycyclohexanone. myo-Inositol + NAD+ <=> 2,4,6/3,5-Pentahydroxycyclohexanone + NADH + H+ (R01183, EC 1.1.1.18). Catalysed by myo-inositol 2-dehydrogenase / D-chiro-inositol 1-dehydrogenase: CB0940_01404, CB0940_01924, CB0940_02182.
  Starch <=> D-Glucose 1-phosphate. Starch + Orthophosphate <=> Amylose + D-Glucose 1-phosphate (R02111, EC 2.4.1.1). Catalysed by glycogen phosphorylase: CB0940_03309; glycogen debranching enzyme: CB0940_11184.
  Starch <=> Maltose + Dextrin. Starch <=> Dextrin + Maltose (R02112, EC 3.2.1.1). Catalysed by alpha-amylase: CB0940_02841, CB0940_06619, CB0940_08814, CB0940_11487, CB0940_11743, CB0940_12088.
  Maltodextrin <=> Maltose. Maltodextrin + H2O <=> Maltose (R11262, EC 3.2.1.1). Catalysed by alpha-amylase: CB0940_02841, CB0940_06619, CB0940_08814, CB0940_11487, CB0940_11743, CB0940_12088.
  alpha,alpha-Trehalose <=> D-Glucose. alpha,alpha-Trehalose + H2O <=> 2 D-Glucose (R00010, EC 3.2.1.28). Catalysed by alpha,alpha-trehalase: CB0940_05794, CB0940_07705; alpha,alpha-trehalase: CB0940_06611.
  L-Homoserine <=> O-Succinyl-L-homoserine. Succinyl-CoA + L-Homoserine <=> CoA + O-Succinyl-L-homoserine (R01777, EC 2.3.1.46). Catalysed by homoserine O-acetyltransferase/O-succinyltransferase: CB0940_08241.
  O-Succinyl-L-homoserine <=> Succinate + L-Cystathionine. O-Succinyl-L-homoserine + L-Cysteine <=> L-Cystathionine + Succinate (R03260, EC 2.5.1.48). Catalysed by cystathionine gamma-synthase: CB0940_04460, CB0940_05601, CB0940_11996.
  Succinate <=> Succinyl-CoA. GTP + Succinate + CoA <=> GDP + Orthophosphate + Succinyl-CoA (R00432, EC 6.2.1.4). Catalysed by succinyl-CoA synthetase alpha subunit: CB0940_00720, CB0940_09986; succinyl-CoA synthetase beta subunit: CB0940_06106.
  Succinate <=> Succinyl-CoA. ITP + Succinate + CoA <=> IDP + Orthophosphate + Succinyl-CoA (R00727, EC 6.2.1.4). Catalysed by succinyl-CoA synthetase alpha subunit: CB0940_00720, CB0940_09986; succinyl-CoA synthetase beta subunit: CB0940_06106.
  Succinate <=> Fumarate. Quinone + Succinate <=> Hydroquinone + Fumarate (R02164, EC 1.3.5.1). Catalysed by succinate dehydrogenase (ubiquinone) flavoprotein subunit: CB0940_01727, CB0940_04097; succinate dehydrogenase (ubiquinone) iron-sulfur subunit: CB0940_11189; succinate dehydrogenase (ubiquinone) cytochrome b560 subunit: CB0940_03910; succinate dehydrogenase (ubiquinone) membrane anchor subunit: CB0940_11854.
  L-Threonine <=> Glycine. L-Threonine <=> Glycine + Acetaldehyde (R00751, EC 4.1.2.48). Catalysed by threonine aldolase: CB0940_01157, CB0940_03457.
  L-Threonine <=> 2-Oxobutanoate. L-Threonine <=> 2-Oxobutanoate + Ammonia (R00996, EC 4.3.1.19). Catalysed by threonine dehydratase: CB0940_01586, CB0940_07893; L-serine/L-threonine ammonia-lyase: CB0940_08559, CB0940_11577.
  dTDP-L-rhamnose <=> dTDP-4-oxo-6-deoxy-D-glucose. dTDP-L-rhamnose + NADP+ <=> dTDP-4-oxo-6-deoxy-D-glucose + NADPH + H+ (R08935, EC 1.1.1.-). Catalysed by 3,5-epimerase/4-reductase: CB0940_05034.
  Fe-coproporphyrin III <=> Coproporphyrin III. Fe-coproporphyrin III + 2 H+ <=> Coproporphyrin III + Fe2+ (R11329, EC 4.99.1.9). Catalysed by protoporphyrin/coproporphyrin ferrochelatase: CB0940_00189, CB0940_08530.
  Aminofructose 6-phosphate <=> Iminoerythrose 4-phosphate. Aminofructose 6-phosphate + D-Ribose 5-phosphate <=> Iminoerythrose 4-phosphate + Sedoheptulose 7-phosphate (R06590, EC 2.2.1.1). Catalysed by transketolase: CB0940_00601.
  Cadaverine <=> 5-Aminopentanal. Cadaverine + H2O + Oxygen <=> 5-Aminopentanal + Ammonia + Hydrogen peroxide (R06740, EC 1.4.3.21). Catalysed by primary-amine oxidase: CB0940_02929, CB0940_05055, CB0940_05144, CB0940_09827, CB0940_10032, CB0940_10532, CB0940_10585.
  AMP <=> ADP. ADP + H2O <=> AMP + Orthophosphate (R00122, EC 3.6.1.5). Catalysed by Golgi apyrase: CB0940_06901.
  AMP <=> ADP. ATP + AMP <=> 2 ADP (R00127, EC 2.7.4.3). Catalysed by adenylate kinase: CB0940_03394; adenylate kinase: CB0940_09100.
  AMP <=> IMP. AMP + H2O <=> IMP + Ammonia (R00181, EC 3.5.4.6). Catalysed by AMP deaminase: CB0940_01711.
  IMP <=> 1-(5'-Phosphoribosyl)-5-formamido-4-imidazolecarboxamide. IMP + H2O <=> 1-(5'-Phosphoribosyl)-5-formamido-4-imidazolecarboxamide (R01127, EC 3.5.4.10). Catalysed by phosphoribosylaminoimidazolecarboxamide formyltransferase / IMP cyclohydrolase: CB0940_11214.
  IMP <=> Xanthosine 5'-phosphate. IMP + NAD+ + H2O <=> Xanthosine 5'-phosphate + NADH + H+ (R01130, EC 1.1.1.205). Catalysed by IMP dehydrogenase: CB0940_07566.
  Xanthosine 5'-phosphate <=> Xanthosine. Xanthosine 5'-phosphate + H2O <=> Xanthosine + Orthophosphate (R02719, EC 3.1.3.5). Catalysed by 5'/3'-nucleotidase: CB0940_05374.
  Xanthosine <=> Xanthine. Xanthosine + Orthophosphate <=> Xanthine + alpha-D-Ribose 1-phosphate (R02297, EC 2.4.2.1). Catalysed by purine-nucleoside phosphorylase: CB0940_09167.
  AMP <=> ADP. Nucleoside triphosphate + AMP <=> NDP + ADP (R00333, EC 2.7.4.10). Catalysed by nucleoside-triphosphate--adenylate kinase: CB0940_04285.
  L-Asparagine <=> L-Aspartate. L-Asparagine + H2O <=> L-Aspartate + Ammonia (R00485, EC 3.5.1.1). Catalysed by L-asparaginase: CB0940_00102, CB0940_00915.
  Sulfate <=> Adenylyl sulfate. ATP + Sulfate <=> Diphosphate + Adenylyl sulfate (R00529, EC 2.7.7.4). Catalysed by sulfate adenylyltransferase: CB0940_05456.
  L-Asparagine <=> L-Aspartate. ATP + L-Aspartate + L-Glutamine + H2O <=> AMP + Diphosphate + L-Asparagine + L-Glutamate (R00578, EC 6.3.5.4). Catalysed by asparagine synthase (glutamine-hydrolysing): CB0940_04555, CB0940_05319, CB0940_05331.
  N-Acetylornithine <=> L-Ornithine. N-Acetylornithine + H2O <=> Acetate + L-Ornithine (R00669, EC 3.5.1.16). Catalysed by acetylornithine deacetylase: CB0940_11378.
  (S)-Lactate <=> Pyruvate. (S)-Lactate + NAD+ <=> Pyruvate + NADH + H+ (R00703, EC 1.1.1.27). Catalysed by L-lactate dehydrogenase: CB0940_07988.
  Ethanol <=> Acetaldehyde. Ethanol + NADP+ <=> Acetaldehyde + NADPH + H+ (R00746, EC 1.1.1.2). Catalysed by alcohol dehydrogenase (NADP+): CB0940_00217, CB0940_00596, CB0940_04775, CB0940_06283, CB0940_07977, CB0940_08406.
  Ethanol <=> Acetaldehyde. Ethanol + NAD+ <=> Acetaldehyde + NADH + H+ (R00754, EC 1.1.1.1). Catalysed by S-(hydroxymethyl)glutathione dehydrogenase / alcohol dehydrogenase: CB0940_00414; alcohol dehydrogenase, propanol-preferring: CB0940_00286, CB0940_00597, CB0940_01479, CB0940_01584, CB0940_05532, CB0940_07266, CB0940_10382, CB0940_10769.
  5-Phosphoribosylamine <=> 5-Phospho-alpha-D-ribose 1-diphosphate. 5-Phosphoribosylamine + Diphosphate + L-Glutamate <=> L-Glutamine + 5-Phospho-alpha-D-ribose 1-diphosphate + H2O (R01072, EC 2.4.2.14). Catalysed by amidophosphoribosyltransferase: CB0940_01287.
  L-Leucine <=> 4-Methyl-2-oxopentanoate. L-Leucine + 2-Oxoglutarate <=> 4-Methyl-2-oxopentanoate + L-Glutamate (R01090, EC 2.6.1.42). Catalysed by branched-chain amino acid aminotransferase: CB0940_01472, CB0940_04892, CB0940_11543, CB0940_11781.
  Butanoyl-CoA <=> Crotonoyl-CoA. Butanoyl-CoA + FAD <=> FADH2 + Crotonoyl-CoA (R01175, EC 1.3.3.6, 1.3.8.7). Catalysed by acyl-CoA oxidase: CB0940_01628, CB0940_04877; acyl-CoA dehydrogenase: CB0940_05994, CB0940_06253, CB0940_07809, CB0940_09812; short-chain 2-methylacyl-CoA dehydrogenase: CB0940_11799.
  alpha-D-Glucose <=> beta-D-Glucose (R01602, EC 5.1.3.3). Catalysed by aldose 1-epimerase: CB0940_02123, CB0940_11814.
  beta-D-Glucose <=> beta-D-Glucose 6-phosphate. ATP + beta-D-Glucose <=> ADP + beta-D-Glucose 6-phosphate (R01600, EC 2.7.1.1). Catalysed by hexokinase: CB0940_01841, CB0940_05021, CB0940_06115, CB0940_10439.
  alpha-D-Glucose <=> alpha-D-Glucose 6-phosphate. ATP + alpha-D-Glucose <=> ADP + alpha-D-Glucose 6-phosphate (R01786, EC 2.7.1.1). Catalysed by hexokinase: CB0940_01841, CB0940_05021, CB0940_06115, CB0940_10439.
  Homoisocitrate <=> 2-Oxoadipate. Homoisocitrate + NAD+ <=> 2-Oxoadipate + CO2 + NADH + H+ (R01934, EC 1.1.1.87). Catalysed by homoisocitrate dehydrogenase: CB0940_00163.
  (S)-3-Hydroxybutanoyl-CoA <=> Acetoacetyl-CoA. (S)-3-Hydroxybutanoyl-CoA + NAD+ <=> Acetoacetyl-CoA + NADH + H+ (R01975, EC 1.1.1.35). Catalysed by 3-hydroxyacyl-CoA dehydrogenase: CB0940_05113.
  2-Hexaprenyl-3-methyl-5-hydroxy-6-methoxy-1,4-benzoquinone <=> Ubiquinone-6. 2-Hexaprenyl-3-methyl-5-hydroxy-6-methoxy-1,4-benzoquinone + S-Adenosyl-L-methionine <=> Ubiquinone-6 + S-Adenosyl-L-homocysteine (R02175, EC 2.1.1.64). Catalysed by polyprenyldihydroxybenzoate methyltransferase / 3-demethylubiquinol 3-O-methyltransferase: CB0940_08342.
  N-Acetylornithine <=> N-Acetyl-L-glutamate 5-semialdehyde. N-Acetylornithine + 2-Oxoglutarate <=> N-Acetyl-L-glutamate 5-semialdehyde + L-Glutamate (R02283, EC 2.6.1.11). Catalysed by acetylornithine aminotransferase: CB0940_00626.
  Prunasin <=> Mandelonitrile. Prunasin + H2O <=> Mandelonitrile + D-Glucose (R02558, EC 3.2.1.21). Catalysed by beta-glucosidase: CB0940_11847; beta-glucosidase: CB0940_00187, CB0940_00267, CB0940_00780, CB0940_01642, CB0940_04539, CB0940_07822, CB0940_08946, CB0940_09408, CB0940_11200, CB0940_11367, CB0940_11870, CB0940_11902, CB0940_11934, CB0940_12106; beta-glucosidase: CB0940_02166.
  Prunasin <=> Amygdalin. Prunasin + D-Glucose <=> Amygdalin + H2O (R02985, EC 3.2.1.21). Catalysed by beta-glucosidase: CB0940_11847; beta-glucosidase: CB0940_00187, CB0940_00267, CB0940_00780, CB0940_01642, CB0940_04539, CB0940_07822, CB0940_08946, CB0940_09408, CB0940_11200, CB0940_11367, CB0940_11870, CB0940_11902, CB0940_11934, CB0940_12106; beta-glucosidase: CB0940_02166.
  (S)-3-Hydroxybutanoyl-CoA <=> Crotonoyl-CoA. (S)-3-Hydroxybutanoyl-CoA <=> Crotonoyl-CoA + H2O (R03026, EC 4.2.1.17). Catalysed by enoyl-CoA hydratase: CB0940_06042.
  (S)-2-Methylbutanoyl-CoA <=> 2-Methylbut-2-enoyl-CoA. (S)-2-Methylbutanoyl-CoA + Acceptor <=> 2-Methylbut-2-enoyl-CoA + Reduced acceptor (R03172, EC 1.3.8.5, 1.3.8.7). Catalysed by acyl-CoA dehydrogenase: CB0940_05994, CB0940_06253, CB0940_07809, CB0940_09812; short-chain 2-methylacyl-CoA dehydrogenase: CB0940_11799.
  Links (S)-2-Methylbutanoyl-CoA and CoA. (S)-2-Methylbutanoyl-CoA + Enzyme N6-(dihydrolipoyl)lysine <=> CoA + [Dihydrolipoyllysine-residue (2-methylpropanoyl)transferase] S-(2-methylbutanoyl)dihydrolipoyllysine (R03174, EC 2.3.1.168). Catalysed by 2-oxoisovalerate dehydrogenase E2 component (dihydrolipoyl transacylase): CB0940_00698.
  Lathosterol <=> 5alpha-Cholest-8-en-3beta-ol (R03353, EC 5.3.3.5). Catalysed by cholestenol Delta-isomerase: CB0940_03441.
  5'-Phosphoribosylglycinamide <=> 5'-Phosphoribosyl-N-formylglycinamide. 10-Formyltetrahydrofolate + 5'-Phosphoribosylglycinamide <=> Tetrahydrofolate + 5'-Phosphoribosyl-N-formylglycinamide (R04325, EC 2.1.2.2). Catalysed by phosphoribosylglycinamide formyltransferase: CB0940_11371.
  5'-Phosphoribosyl-N-formylglycinamide <=> 2-(Formamido)-N1-(5'-phosphoribosyl)acetamidine. ATP + 5'-Phosphoribosyl-N-formylglycinamide + L-Glutamine + H2O <=> ADP + Orthophosphate + 2-(Formamido)-N1-(5'-phosphoribosyl)acetamidine + L-Glutamate (R04463, EC 6.3.5.3). Catalysed by phosphoribosylformylglycinamidine synthase: CB0940_09765.
  1-(5-Phospho-D-ribosyl)-5-amino-4-imidazolecarboxylate <=> Aminoimidazole ribotide. 1-(5-Phospho-D-ribosyl)-5-amino-4-imidazolecarboxylate <=> Aminoimidazole ribotide + CO2 (R04209, EC 4.1.1.21). Catalysed by phosphoribosylaminoimidazole carboxylase: CB0940_10644.
  1-(5-Phospho-D-ribosyl)-5-amino-4-imidazolecarboxylate <=> 1-(5'-Phosphoribosyl)-5-amino-4-(N-succinocarboxamide)-imidazole. ATP + 1-(5-Phospho-D-ribosyl)-5-amino-4-imidazolecarboxylate + L-Aspartate <=> ADP + Orthophosphate + 1-(5'-Phosphoribosyl)-5-amino-4-(N-succinocarboxamide)-imidazole (R04591, EC 6.3.2.6). Catalysed by phosphoribosylaminoimidazole-succinocarboxamide synthase: CB0940_05500.
  1-(5'-Phosphoribosyl)-5-amino-4-(N-succinocarboxamide)-imidazole <=> 1-(5'-Phosphoribosyl)-5-amino-4-imidazolecarboxamide. 1-(5'-Phosphoribosyl)-5-amino-4-(N-succinocarboxamide)-imidazole <=> Fumarate + 1-(5'-Phosphoribosyl)-5-amino-4-imidazolecarboxamide (R04559, EC 4.3.2.2). Catalysed by adenylosuccinate lyase: CB0940_08500, CB0940_08771.
  1-(5'-Phosphoribosyl)-5-amino-4-imidazolecarboxamide <=> 1-(5'-Phosphoribosyl)-5-formamido-4-imidazolecarboxamide. 10-Formyltetrahydrofolate + 1-(5'-Phosphoribosyl)-5-amino-4-imidazolecarboxamide <=> Tetrahydrofolate + 1-(5'-Phosphoribosyl)-5-formamido-4-imidazolecarboxamide (R04560, EC 2.1.2.3). Catalysed by phosphoribosylaminoimidazolecarboxamide formyltransferase / IMP cyclohydrolase: CB0940_11214.
  (2S,3S)-3-Hydroxy-2-methylbutanoyl-CoA <=> 2-Methylacetoacetyl-CoA. (2S,3S)-3-Hydroxy-2-methylbutanoyl-CoA + NAD+ <=> 2-Methylacetoacetyl-CoA + NADH + H+ (R04203, EC 1.1.1.35). Catalysed by 3-hydroxyacyl-CoA dehydrogenase: CB0940_05113.
  (2S,3S)-3-Hydroxy-2-methylbutanoyl-CoA <=> 2-Methylbut-2-enoyl-CoA. (2S,3S)-3-Hydroxy-2-methylbutanoyl-CoA <=> 2-Methylbut-2-enoyl-CoA + H2O (R04204, EC 4.2.1.17). Catalysed by enoyl-CoA hydratase: CB0940_06042.
  Homoisocitrate <=> (Z)-But-1-ene-1,2,4-tricarboxylate. Homoisocitrate <=> (Z)-But-1-ene-1,2,4-tricarboxylate + H2O (R04371, EC 4.2.1.36). Catalysed by homoaconitate hydratase: CB0940_03357.
  Lathosterol <=> 7-Dehydrocholesterol. Lathosterol + 2 Ferrocytochrome b5 + Oxygen + 2 H+ <=> 7-Dehydrocholesterol + 2 Ferricytochrome b5 + 2 H2O (R07215, EC 1.14.19.20). Catalysed by Delta7-sterol 5-desaturase: CB0940_09933.
  1,7-Dimethylxanthine <=> 1,7-Dimethyluric acid. 1,7-Dimethylxanthine + Oxygen + H2O <=> 1,7-Dimethyluric acid + Hydrogen peroxide (R07977, EC 1.17.3.2). Catalysed by xanthine dehydrogenase/oxidase: CB0940_00089.
  Versicolorone <=> Versiconol acetate. Versicolorone + NADPH + H+ + Oxygen <=> Versiconol acetate + NADP+ + H2O (R10478). Catalysed by hydroxyversicolorone monooxygenase: CB0940_02993, CB0940_09798, CB0940_11511.
  Versiconol acetate <=> Versiconol. Versiconol acetate + H2O <=> Versiconol + Acetate (R10398, EC 3.1.1.94). Catalysed by versiconal hemiacetal acetate esterase: CB0940_05528, CB0940_05991.
  Very-long-chain (3R)-3-hydroxyacyl-CoA <=> Very-long-chain 3-oxoacyl-CoA. Very-long-chain (3R)-3-hydroxyacyl-CoA + NADP+ <=> Very-long-chain 3-oxoacyl-CoA + NADPH + H+ (R10826, EC 1.1.1.330). Catalysed by 17beta-estradiol 17-dehydrogenase / very-long-chain 3-oxoacyl-CoA reductase: CB0940_04273, CB0940_10193.
  Very-long-chain (3R)-3-hydroxyacyl-CoA <=> Very-long-chain trans-2,3-dehydroacyl-CoA. Very-long-chain (3R)-3-hydroxyacyl-CoA <=> Very-long-chain trans-2,3-dehydroacyl-CoA + H2O (R10827, EC 4.2.1.134). Catalysed by very-long-chain (3R)-3-hydroxyacyl-CoA dehydratase: CB0940_03377, CB0940_08875.
  Very-long-chain trans-2,3-dehydroacyl-CoA <=> Very-long-chain acyl-CoA. Very-long-chain acyl-CoA + NADP+ <=> Very-long-chain trans-2,3-dehydroacyl-CoA + NADPH + H+ (R10828, EC 1.3.1.93). Catalysed by very-long-chain enoyl-CoA reductase: CB0940_00628.
  UDP-glucose <=> D-Glucose 1-phosphate. UTP + D-Glucose 1-phosphate <=> Diphosphate + UDP-glucose (R00289, EC 2.7.7.9). Catalysed by UTP--glucose-1-phosphate uridylyltransferase: CB0940_12021.
  UDP-glucose <=> Amylose. UDP-glucose + Amylose <=> UDP + Amylose (R00292, EC 2.4.1.11). Catalysed by glycogen synthase: CB0940_09680; glycogenin: CB0940_01282.
  D-Fructose <=> D-Fructose 6-phosphate. ATP + D-Fructose <=> ADP + D-Fructose 6-phosphate (R00760, EC 2.7.1.1). Catalysed by hexokinase: CB0940_01841, CB0940_05021, CB0940_06115, CB0940_10439.
  Sucrose <=> D-Fructose. Sucrose + H2O <=> D-Fructose + D-Glucose (R00801, EC 3.2.1.20, 3.2.1.26). Catalysed by alpha-glucosidase: CB0940_01177, CB0940_03225, CB0940_05387, CB0940_05486, CB0940_07869; beta-fructofuranosidase: CB0940_09607, CB0940_11071, CB0940_11163.
  UDP-glucose <=> alpha,alpha'-Trehalose 6-phosphate. UDP-glucose + alpha-D-Glucose 6-phosphate <=> UDP + alpha,alpha'-Trehalose 6-phosphate (R02737, EC 2.4.1.15). Catalysed by trehalose 6-phosphate synthase: CB0940_10657; trehalose 6-phosphate synthase/phosphatase: CB0940_10564.
  alpha,alpha'-Trehalose 6-phosphate <=> alpha,alpha-Trehalose. alpha,alpha'-Trehalose 6-phosphate + H2O <=> alpha,alpha-Trehalose + Orthophosphate (R02778, EC 3.1.3.12). Catalysed by trehalose 6-phosphate synthase/phosphatase: CB0940_10564.
  (S)-3-Methyl-2-oxopentanoic acid + Enzyme N6-(lipoyl)lysine <=> [Dihydrolipoyllysine-residue (2-methylpropanoyl)transferase] S-(2-methylbutanoyl)dihydrolipoyllysine + CO2 (R04225, EC 1.2.4.4). Catalysed by 2-oxoisovalerate dehydrogenase E1 component subunit alpha: CB0940_01420; 2-oxoisovalerate dehydrogenase E1 component subunit beta: CB0940_01433.
  Prephytoene diphosphate <=> all-trans-Phytoene + Diphosphate (R07270, EC 2.5.1.32). Catalysed by 15-cis-phytoene synthase / lycopene beta-cyclase: CB0940_02235.
  Episterol + 2 Ferrocytochrome b5 + Oxygen + 2 H+ <=> 5,7,24(28)-Ergostatrienol + 2 Ferricytochrome b5 + 2 H2O (R07505). Catalysed by Delta7-sterol 5-desaturase: CB0940_09933.
  Enzyme N6-(dihydrolipoyl)lysine + NAD+ <=> Enzyme N6-(lipoyl)lysine + NADH + H+ (R07618, EC 1.8.1.4). Catalysed by dihydrolipoyl dehydrogenase: CB0940_10101.

## Other genes on the map
  CB0940_05071: Pyruvate decarboxylase [K01568; EC 4.1.1.1]
  CB0940_05267: Acyl-coenzyme A:6-aminopenicillanic-acid-acyltransferase 40 kDa form [K19200]
  CB0940_03710: putative aminotransferase [K20247; EC 4.4.1.36]
  CB0940_11869: putative aminotransferase [K20247; EC 4.4.1.36]

Name of this pathway: Biosynthesis of secondary metabolites - Cercospora beticola
KEGG pathway cbet01110

## Modules complete in this genome
  Valine/isoleucine biosynthesis, pyruvate => valine / 2-oxobutanoate => isoleucine (M00019)
  Shikimate pathway, phosphoenolpyruvate + erythrose-4P => chorismate (M00022)
  Tryptophan biosynthesis, chorismate => tryptophan (M00023)
  Phenylalanine biosynthesis, chorismate => phenylpyruvate => phenylalanine (M00024)
  C10-C20 isoprenoid biosynthesis, non-plant eukaryotes (M00367)
  Histidine biosynthesis, PRPP => histidine (M00026)
  Glyoxylate cycle (M00012)
  Ergocalciferol biosynthesis, FPP => ergosterol/ergocalciferol (M00102)
  C5 isoprenoid biosynthesis, mevalonate pathway (M00095)
  Lycopene biosynthesis, geranylgeranyl-PP => lycopene (M00097)
  Leucine biosynthesis, 2-oxoisovalerate => 2-oxoisocaproate (M00432)
  Heme biosynthesis, animals and fungi, glycine => heme (M00868)
  Ergothioneine biosynthesis, fungi, histidine => ergothioneine (M01061)
  Ferricrocin biosynthesis, ornithine => ferricrocin (M01070)
  Neurosporaxanthin biosynthesis, fungi, lycopene => neurosporaxanthin (M01042)
